Vitamin B12 metabolism in Streptococcus pneumoniae GA41301
Subsystem of AGORA2 Streptococcus pneumoniae GA41301, a genome-scale metabolic model of Streptococcus pneumoniae GA41301, version 2.01. It holds 11 reactions and 1 gene.

- Adenosyl cobyrinate diamide + 4 ATP + 4 L-glutamine + 4 Water -> adenosyl-cobyric acid + 4 ADP + 4 L-glutamate + 4 proton + 4 hydrogenphosphate in the cytosol. adenosylcobyric acid synthase (glutamine-hydrolysing) (EC 6.3.5.10), encoded by 760809.3.1626.peg.
- ATP + Cobinamide + proton <-> Adenosyl cobinamide + triphosphate(5-) in the cytosol. Cobinamide adenyltransferase (EC 2.5.1.17), no gene assigned.
- Adenosyl cobinamide + ATP -> Adenosyl cobinamide phosphate + ADP + proton in the cytosol. Adenosyl cobinamide kinase (EC 2.7.1.156), no gene assigned.
- Adenosyl cobinamide phosphate + GTP + proton -> Adenosine-GDP-cobinamide + Diphosphate in the cytosol. Adenosyl cobinamide phosphate guanyltransferase (EC 2.7.1.156), no gene assigned.
- Adenosine-GDP-cobinamide + N1-(alpha-D-ribosyl)-5,6-dimethylbenzimidazole -> Adenosylcobalamin + GMP + proton in the cytosol. Adenosylcobalamin 5-phosphate synthase (EC 3.1.3.73), no gene assigned.
- 2 S-Adenosyl-L-methionine + Coproporphyrinogen III -> 2 Carbon dioxide + 2 5-Deoxyadenosine + 2 L-methionine + Protoporphyrinogen IX in the cytosol. Oxygen Independent coproporphyrinogen-III oxidase (EC 1.3.99.22), no gene assigned.
- 3 Fumarate + Protoporphyrinogen IX -> Protoporphyrin + 3 Succinate in the cytosol. protoporphyrinogen oxidase (anaerobic) (EC 1.3.3.4), no gene assigned.
- N1-(5-Phospho-alpha-D-ribosyl)-5,6-dimethylbenzimidazole + Water -> hydrogenphosphate + N1-(alpha-D-ribosyl)-5,6-dimethylbenzimidazole in the cytosol. alpha-ribazole 5-phosphate phosphatase (EC 3.1.3.-), no gene assigned.
- 2 S-Adenosyl-L-methionine + Uroporphyrinogen III -> 2 S-Adenosyl-L-homocysteine + dihydrosirohydrochlorin + proton in the cytosol. uroporphyrinogen methyltransferase (EC 2.1.1.107), no gene assigned.
- dihydrosirohydrochlorin + Nicotinamide adenine dinucleotide -> proton + Nicotinamide adenine dinucleotide - reduced + sirohydrochlorin in the cytosol. sirohydrochlorin dehydrogenase (NAD) (EC 1.3.1.76, 2.1.1.107), no gene assigned.
- Fe2+ + sirohydrochlorin -> 3 proton + Siroheme in the cytosol. sirohydrochlorin ferrochelatase (EC 2.1.1.107, 1.3.1.76, 4.99.1.4), no gene assigned.